Fructose and mannose metabolism in Gardnerella vaginalis
Subsystem of 2702.98 (emmamglass/Gardnerella_Pangenome), a genome-scale metabolic model of Gardnerella vaginalis. It holds 7 reactions and 7 genes.
The model file names no subsystems; reactions are grouped by the subsystem or pathway that their identifiers have in BiGG, VMH, KEGG or MetaCyc, so a group may be only a fragment of its pathway.
Gene identifiers with a prefix, such as rpne:NCTC8284_00979, appear to be sequence matches in KEGG and can belong to other species.

1. L-Fuculose-1-Phosphate Lactaldehyde-Lyase, EC 4.1.2.17
   L-Fuculose1-phosphate ⇌ Glycerone-phosphate + L-Lactaldehyde  (cytosol)
   Genes: rpne:NCTC8284_00979

2. D-Fructose 1-phosphate D-glyceraldehyde-3-phosphate-lyase, EC 4.1.2.13
   D-fructose-1-phosphate ⇌ D-Glyceraldehyde + Glycerone-phosphate  (cytosol)
   Genes: gvg:HMPREF0421_20056

3. ATP:D-fructose 6-phosphotransferase, EC 2.7.1.1, 2.7.1.4
   ATP + D-Fructose ⇌ ADP + H+ + 6-O-phosphonato-beta-D-fructofuranose  (cytosol)
   Genes: gvh:HMPREF9231_0350

4. L-fucose:NAD+ 1-oxidoreductase, EC 1.1.1.122
   L-Fucose + NAD ⇌ L-Fucono-1,5-lactone + NADH + H+  (cytosol)
   Genes: gvg:HMPREF0421_20694

5. D-Mannose 6-phosphate 1,6-phosphomutase, EC 5.4.2.8
   D-Mannose1-phosphate ⇌ D-mannose-6-phosphate  (cytosol)
   Genes: actz:CWT12_07370

6. L-Fuconate hydro-lyase, EC 4.2.1.68
   L-Fuconate → 2-Dehydro-3-deoxy-L-fuconate + H2O  (cytosol)
   Genes: gvg:HMPREF0421_20695

7. Mannose-1-Phosphate Guanylyltransferase, EC 2.7.7.13
   GTP + D-Mannose1-phosphate → PPi + GDP-mannose  (cytosol)
   Genes: ful:C4N20_04100